One subsystem of AGORA2 Escherichia coli O26 H11 str 11368, a genome-scale metabolic model of Escherichia coli O26 H11 str 11368, version 2.01: 10 reactions and 7 genes.

reaction | equation | compartment | EC | gene rule | PMID
acetyl-CoA C-acyltransferase (butanoyl-CoA) (r) | Acetyl-CoA + Butanoyl-CoA <=> 3-Oxohexanoyl-CoA + Coenzyme A | cytosol | 2.3.1.16 | (ECO26_RS17350 or ECO26_RS24945) or (ECO26_RS24945 or ECO26_RS17350 or ECO26_RS20510) | -
acetyl-CoA C-acyltransferase (hexanoyl-CoA) (r) | Acetyl-CoA + Hexanoyl-CoA (n-C6:0CoA) <=> 3-Oxooctanoyl-CoA + Coenzyme A | cytosol | 2.3.1.16 | ECO26_RS17350 or ECO26_RS24945 | -
acetyl-CoA C-acyltransferase (octanoyl-CoA) (r) | Acetyl-CoA + Octanoyl-CoA (n-C8:0CoA) <=> 3-Oxodecanoyl-CoA + Coenzyme A | cytosol | 2.3.1.16 | ECO26_RS17350 or ECO26_RS24945 | -
acetyl-CoA C-acyltransferase (decanoyl-CoA) (r) | Acetyl-CoA + Decanoyl-CoA (n-C10:0CoA) <=> 3-Oxododecanoyl-CoA + Coenzyme A | cytosol | 2.3.1.16 | ECO26_RS17350 or ECO26_RS24945 | -
acetyl-CoA C-acyltransferase (dodecanoyl-CoA) (r) | Acetyl-CoA + Dodecanoyl-CoA (n-C12:0CoA) <=> 3-Oxotetradecanoyl-CoA + Coenzyme A | cytosol | 2.3.1.16 | ECO26_RS17350 or ECO26_RS24945 | -
acetyl-CoA C-acyltransferase (tetradecanoyl-CoA) (r) | Acetyl-CoA + Tetradecanoyl-CoA (n-C14:0CoA) <=> 3-oxopalmitoyl-CoA(4-) + Coenzyme A | cytosol | 2.3.1.16 | ECO26_RS24945 or ECO26_RS17350 | -
Acetyl Coenzyme A Acp Transacylase | acyl carrier protein + Acetyl-CoA <=> Acetyl-ACP + Coenzyme A | cytosol | 2.3.1.38 | ECO26_RS07545 and ECO26_RS07525 | -
Butyrobetainyl-CoA conversion to crotonobetainyl-CoA | gamma-butyrobetainyl-CoA + Nicotinamide adenine dinucleotide <=> crotonobetainyl-CoA + proton + Nicotinamide adenine dinucleotide - reduced | cytosol | - | - | -
crotonobetainyl-CoA: carnitine CoA transferase | L-Carnitine + crotonobetainyl-CoA <=> L-Carnitinyl-CoA + crotonobetaine | cytosol | 2.8.3.21 | ECO26_RS00205 | -
Malonyl Coenzyme A-Acp Transacylase | acyl carrier protein + Malonyl-CoA <=> Coenzyme A + Malonyl-[acyl-carrier protein] | cytosol | 2.3.1.85 | ECO26_RS07530 | -

Subsystem: Fatty acid oxidation